Pathway: Pantothenate and CoA biosynthesis - Elizabethkingia anophelis JM-87
KEGG pathway een00770
Organism: Elizabethkingia anophelis JM-87 (Prokaryotes > Bacteria > Bacteroidota > Elizabethkingia)
The steps and any description are KEGG's general ones. This genome's genes are matched to them by orthology.
Class: Metabolism > Metabolism of cofactors and vitamins

## Pantothenate biosynthesis, valine/L-aspartate => pantothenate (module M00119, complete in this genome)
(1) L-Valine <=> 3-Methyl-2-oxobutanoic acid. L-Valine + 2-Oxoglutarate <=> 3-Methyl-2-oxobutanoic acid + L-Glutamate (R01214, EC 2.6.1.42). Catalysed by branched-chain amino acid aminotransferase: BBD30_16690.
(2) 3-Methyl-2-oxobutanoic acid => 2-Dehydropantoate. 5,10-Methylenetetrahydrofolate + 3-Methyl-2-oxobutanoic acid + H2O <=> Tetrahydrofolate + 2-Dehydropantoate (R01226, EC 2.1.2.11). Catalysed by 3-methyl-2-oxobutanoate hydroxymethyltransferase: BBD30_07615.
(3) 2-Dehydropantoate <=> (R)-Pantoate. (R)-Pantoate + NADP+ <=> 2-Dehydropantoate + NADPH + H+ (R02472, EC 1.1.1.169). Catalysed by 2-dehydropantoate 2-reductase: BBD30_09005.
(4) New starting compound: L-Aspartate => beta-Alanine. L-Aspartate <=> beta-Alanine + CO2 (R00489, EC 4.1.1.11). Catalysed by aspartate 1-decarboxylase: BBD30_04380.
(5) (R)-Pantoate + beta-Alanine => Pantothenate. ATP + (R)-Pantoate + beta-Alanine <=> AMP + Diphosphate + Pantothenate (R02473, EC 6.3.2.1). Catalysed by pantoate--beta-alanine ligase: BBD30_10325.

## Coenzyme A biosynthesis, pantothenate => CoA (module M00120, complete in this genome)
(1) Pantothenate => D-4'-Phosphopantothenate. ATP + Pantothenate <=> ADP + D-4'-Phosphopantothenate (R03018, EC 2.7.1.33). Catalysed by type III pantothenate kinase: BBD30_07035.
(2) D-4'-Phosphopantothenate => (R)-4'-Phosphopantothenoyl-L-cysteine. CTP + D-4'-Phosphopantothenate + L-Cysteine <=> CMP + Diphosphate + (R)-4'-Phosphopantothenoyl-L-cysteine (R04231, EC 6.3.2.5). Catalysed by phosphopantothenoylcysteine decarboxylase / phosphopantothenate---cysteine ligase: BBD30_07390.
(3) (R)-4'-Phosphopantothenoyl-L-cysteine => Pantetheine 4'-phosphate. (R)-4'-Phosphopantothenoyl-L-cysteine <=> Pantetheine 4'-phosphate + CO2 (R03269, EC 4.1.1.36). Catalysed by phosphopantothenoylcysteine decarboxylase / phosphopantothenate---cysteine ligase: BBD30_07390.
(4) Pantetheine 4'-phosphate <=> Dephospho-CoA. ATP + Pantetheine 4'-phosphate <=> Diphosphate + Dephospho-CoA (R03035, EC 2.7.7.3). Catalysed by pantetheine-phosphate adenylyltransferase: BBD30_09660.
(5) Dephospho-CoA => CoA. ATP + Dephospho-CoA <=> ADP + CoA (R00130, EC 2.7.1.24). Catalysed by dephospho-CoA kinase: BBD30_05045.

## Further reactions
- CoA + Apo-[acyl-carrier protein] => Acyl-carrier protein + Adenosine 3',5'-bisphosphate. CoA + Apo-[acyl-carrier protein] <=> Adenosine 3',5'-bisphosphate + Acyl-carrier protein (R01625, EC 2.7.8.-). Catalysed by 4'-phosphopantetheinyl transferase: BBD30_17225.
- Acyl-carrier protein => Pantetheine 4'-phosphate + Apo-[acyl-carrier protein]. Acyl-carrier protein + H2O <=> Pantetheine 4'-phosphate + Apo-[acyl-carrier protein] (R01623, EC 3.1.4.14). Catalysed by acyl carrier protein phosphodiesterase: BBD30_04110.
- Pyruvate => (S)-2-Acetolactate. (S)-2-Acetolactate + CO2 <=> 2 Pyruvate (R00226, EC 2.2.1.6). Catalysed by acetolactate synthase I/II/III large subunit: BBD30_09540; acetolactate synthase I/III small subunit: BBD30_09545.
- (S)-2-Acetolactate => (R)-2,3-Dihydroxy-3-methylbutanoate. (R)-2,3-Dihydroxy-3-methylbutanoate + NADP+ <=> (S)-2-Acetolactate + NADPH + H+ (R04439, EC 1.1.1.86). Catalysed by ketol-acid reductoisomerase: BBD30_09550.
- (R)-2,3-Dihydroxy-3-methylbutanoate => 3-Methyl-2-oxobutanoic acid. (R)-2,3-Dihydroxy-3-methylbutanoate <=> 3-Methyl-2-oxobutanoic acid + H2O (R04441, EC 4.2.1.9). Catalysed by dihydroxy-acid dehydratase: BBD30_09535.
- 3-Ureidopropionate => beta-Alanine. 3-Ureidopropionate + H2O <=> beta-Alanine + CO2 + Ammonia (R00905, EC 3.5.1.6). Catalysed by beta-ureidopropionase: BBD30_17120.
- Pantetheine => Pantetheine 4'-phosphate. ATP + Pantetheine <=> ADP + Pantetheine 4'-phosphate (R02971, EC 2.7.1.33). Catalysed by type III pantothenate kinase: BBD30_07035.
- N-((R)-Pantothenoyl)-L-cysteine => (R)-4'-Phosphopantothenoyl-L-cysteine. ATP + N-((R)-Pantothenoyl)-L-cysteine <=> ADP + (R)-4'-Phosphopantothenoyl-L-cysteine (R04391, EC 2.7.1.33). Catalysed by type III pantothenate kinase: BBD30_07035.

## Modules complete in this genome
- Valine/isoleucine biosynthesis, pyruvate => valine / 2-oxobutanoate => isoleucine (M00019)
- Pantothenate biosynthesis, valine/L-aspartate => pantothenate (M00119)
- Coenzyme A biosynthesis, pantothenate => CoA (M00120)
